alpha-Linolenic acid metabolism - Stenotrophomonas sp. LM091
KEGG pathway slm00592
Organism: Stenotrophomonas sp. LM091 (Prokaryotes > Bacteria > other Gammaproteobacteria > Stenotrophomonas)
Derived from the reference map by orthology, which does not show that the pathway is active here.
Class: Metabolism > Lipid metabolism

Reactions:
3-Oxo-OPC8-CoA => OPC6-CoA. OPC6-CoA + Acetyl-CoA <=> CoA + 3-Oxo-OPC8-CoA (R07891, EC 2.3.1.16). Catalysed by acetyl-CoA acyltransferase: BIZ42_17625.
3-Oxo-OPC6-CoA => OPC4-CoA. OPC4-CoA + Acetyl-CoA <=> CoA + 3-Oxo-OPC6-CoA (R07895, EC 2.3.1.16). Catalysed by acetyl-CoA acyltransferase: BIZ42_17625.
3-Oxo-OPC4-CoA => (+)-7-Isojasmonic acid CoA. (+)-7-Isojasmonic acid CoA + Acetyl-CoA <=> CoA + 3-Oxo-OPC4-CoA (R07899, EC 2.3.1.16). Catalysed by acetyl-CoA acyltransferase: BIZ42_17625.
Phosphatidylcholine => (9Z,12Z,15Z)-Octadecatrienoic acid. Phosphatidylcholine + H2O <=> 1-Acyl-sn-glycero-3-phosphocholine + (9Z,12Z,15Z)-Octadecatrienoic acid (R07859, EC 3.1.1.4). Catalysed by phospholipase A1/A2: BIZ42_02865.
Phosphatidylcholine => (9Z,12Z,15Z)-Octadecatrienoic acid. Phosphatidylcholine + H2O <=> 2-Acyl-sn-glycero-3-phosphocholine + (9Z,12Z,15Z)-Octadecatrienoic acid (R07860, EC 3.1.1.32). Catalysed by phospholipase A1/A2: BIZ42_02865; cGAMP-activated phospholipase: BIZ42_02015.
